1916232.0 (lanl/friendlyNets): superpathway of chorismate metabolism
Organism: Candidatus Gastranaerophilales bacterium HUM_20
4 reactions and 1 gene.
The model file names no subsystems; reactions are grouped by the subsystem or pathway that their identifiers have in BiGG, VMH, KEGG or MetaCyc, so a group may be only a fragment of its pathway.

- H2O + GTP → Formate + H+ + 7,8-Dihydroneopterin 3'-triphosphate in the cytosol. GTP 7,8-8,9-dihydrolase (EC 3.5.4.16), encoded by DAB19697.1.
- 1-4-Dihydroxy-2-naphthoate + Farnesylfarnesylgeraniol → CO2 + PPi + 2-Demethylmenaquinol 8 in the cytosol. 1,4-dihydroxy-2-naphthoate octaprenyltransferase (EC 2.5.1.74), no gene assigned.
- S-Adenosyl-L-methionine + 2-Demethylmenaquinol 8 → S-Adenosyl-homocysteine + H+ + Menaquinol 8 in the cytosol. S-adenosylmethione:2-demthylmenaquinole methyltransferase (menaquinone 8) (EC 2.1.1.163), no gene assigned.
- S-Adenosyl-L-methionine + 2-Octaprenyl-3-methyl-5-hydroxy-6-methoxy-1,4-benzoquinone → S-Adenosyl-homocysteine + H+ + Ubiquinol-8 in the cytosol. 5-demethylubiquinone-8 methyltransferase (EC 2.1.1.64), no gene assigned.